AGORA2 Bacillus cereus VD118: Selenoamino acid metabolism
Organism: Bacillus cereus VD118
5 reactions and 19 genes.

1. Cystathionine Gamma-Lyase (HMR_7137), EC 4.4.1.1
   Water + selenomethionine <=> 2-Oxobutanoate + Methaneselenol + Ammonium  (cytosol)
   Genes: 1053231.3.4729.peg

2. Se-Adenosylselenohomocysteine Hydrolase (SEAHCYSHYD), EC 3.3.1.1
   Water + Se-Adenosylselenohomocysteine => Adenosine + Selenohomocysteine  (cytosol)
   Genes: WP_002157996.1 or WP_002201224.1 or IIQ_RS08880 or WP_016103390.1 or WP_016104358.1 or WP_016105174.1 or IIQ_RS22365 or IIQ_RS14715 or IIQ_RS01210 or IIQ_RS14720 or WP_016104788.1

3. Selanocystathionine Beta-Synthase (SELCYSTS), EC 4.2.1.22
   Selenohomocysteine + L-serine => Water + Selenocystathionine  (cytosol)
   Genes: IIQ_RS22915

4. Selenophosphate Synthase (SELNPS), EC 2.7.9.3
   ATP + Water + Selenide => AMP + hydrogenphosphate + Selenophosphate  (cytosol)
   Genes: WP_016104350.1

5. selenocysteine synthase (SELCYSS), EC 2.9.1.1
   Selenophosphate + L-Seryl-tRNA(Sec) => proton + hydrogenphosphate + L-Selenocysteinyl-tRNA(Sec)  (cytosol)
   Genes: WP_016105036.1 or WP_016105843.1 or WP_002089534.1 or IIQ_RS26495 or IIQ_RS19010

Genes: 1053231.3.4729.peg, WP_002157996.1, WP_002201224.1, IIQ_RS08880, WP_016103390.1, WP_016104358.1, WP_016105174.1, IIQ_RS22365, IIQ_RS14715, IIQ_RS01210, IIQ_RS14720, WP_016104788.1, WP_016105036.1, WP_016105843.1, WP_002089534.1, IIQ_RS26495, IIQ_RS19010, IIQ_RS22915, WP_016104350.1